Path2Models BMID000000142382: genome-scale metabolic model of Chlamydia trachomatis K/SotonK1
Generated automatically from KEGG and MetaCyc with the SuBliMinaL Toolbox for the Path2Models project (PMID 24180668). The file also holds 915 placeholder transport steps without genes, one for each metabolite, which are not listed.

The model has 818 reactions, 1770 metabolites and 453 genes. Metabolites by compartment: intracellular 869, extracellular 868, biomass 33.
The model assigns no subsystems; reactions are grouped by the KEGG pathway of their KEGG reaction, so a group may be only a fragment of its pathway. Arrows are two-way because the pipeline did not curate directions.

Subsystems (reactions, genes):
- Reactions with no subsystem: 364, 152
- Purine metabolism: 48, 38
- Pyrimidine metabolism: 45, 36
- Fatty acid biosynthesis: 43, 11
- Glycolysis / Gluconeogenesis: 27, 31
- Aminoacyl-tRNA biosynthesis: 26, 42
- Pyruvate metabolism: 23, 26
- Citrate cycle (TCA cycle): 21, 20
- One carbon pool by folate: 21, 8
- Carbon fixation in photosynthetic organisms: 17, 19
- Phenylalanine, tyrosine and tryptophan biosynthesis: 17, 18
- Pentose phosphate pathway: 15, 19
- Carbon fixation pathways in prokaryotes: 15, 22
- Terpenoid backbone biosynthesis: 15, 18
- Valine, leucine and isoleucine degradation: 14, 10
- Peptidoglycan biosynthesis: 13, 15
- Folate biosynthesis: 13, 6
- Biotin metabolism: 13, 7
- Porphyrin and chlorophyll metabolism: 13, 20
- Methane metabolism: 12, 15
- Ubiquinone and other terpenoid-quinone biosynthesis: 12, 4
- Lysine biosynthesis: 12, 16
- Glycerophospholipid metabolism: 12, 21
- Lipopolysaccharide biosynthesis: 12, 16
- Amino sugar and nucleotide sugar metabolism: 11, 16
- Glycine, serine and threonine metabolism: 10, 15
- Riboflavin metabolism: 10, 10
- Starch and sucrose metabolism: 9, 10
- Glyoxylate and dicarboxylate metabolism: 8, 5
- Biosynthesis of unsaturated fatty acids: 7, 4
- Valine, leucine and isoleucine biosynthesis: 7, 2
- Pantothenate and CoA biosynthesis: 7, 5
- Fructose and mannose metabolism: 6, 7
- Cysteine and methionine metabolism: 5, 6
- Selenocompound metabolism: 5, 3
- Sulfur metabolism: 5, 2
- Galactose metabolism: 5, 2
- Butanoate metabolism: 5, 7
- Glutathione metabolism: 4, 5
- Alanine, aspartate and glutamate metabolism: 4, 3
- Nicotinate and nicotinamide metabolism: 4, 2
- Lipoic acid metabolism: 4, 5
- Propanoate metabolism: 3, 6
- D-Glutamine and D-glutamate metabolism: 3, 3
- Thiamine metabolism: 3, 5
- Glucosinolate biosynthesis: 3, 1
- Lysine degradation: 2, 3
- Glycerolipid metabolism: 2, 7
- Monoterpenoid biosynthesis: 2, 0
- Inositol phosphate metabolism: 1, 2
- Pentose and glucuronate interconversions: 1, 2
- Cyanoamino acid metabolism: 1, 2
- Benzoxazinoid biosynthesis: 1, 2
- Tetracycline biosynthesis: 1, 4
- Aflatoxin biosynthesis: 1, 4
- Zeatin biosynthesis: 1, 1
- Biosynthesis of ansamycins: 1, 1
- Toluene degradation: 1, 1
- Arginine and proline metabolism: 1, 1
- Fatty acid elongation: 1, 0
- Phenylalanine metabolism: 1, 1
- Tropane, piperidine and pyridine alkaloid biosynthesis: 1, 1
- D-Alanine metabolism: 1, 1
- alpha-Linolenic acid metabolism: 1, 1

Biomass reaction BIOMASS_REACTION: glycine + L-tyrosine zwitterion + L-aspartate(1-) + L-lysinium(1+) + L-threonine zwitterion + L-isoleucine zwitterion + L-leucine zwitterion + L-valine zwitterion + L-argininium(1+) + L-asparagine zwitterion + glutamate(1-) + L-glutamine zwitterion + L-proline + L-histidine zwitterion + L-alanine zwitterion + L-serine + L-cysteine zwitterion + L-methionine zwitterion + L-phenylalanine + L-tryptophan zwitterion + AMP + GMP(3-) + CMP + UMP(2-) + dAMP + dGMP(2-) + dCMP(2-) + dTMP + glycogen + ATP => ADP + phosphate + biomass